Atrazine degradation in Lacticaseibacillus casei
Subsystem of Lactobacillus casei Lc-10 (Tjmoutinho/Lactobacillus), a genome-scale metabolic model of Lacticaseibacillus casei. It holds 4 reactions and 2 genes.
The model file names no subsystems; reactions are grouped by the subsystem or pathway that their identifiers have in BiGG, VMH, KEGG or MetaCyc, so a group may be only a fragment of its pathway.

- H2O + H+ + Cyromazine <=> NH3 + N-Cyclopropylammeline in the cytosol. rxn04779 (EC 3.5.4.-), encoded by 1051655_._5_._peg_._1480.
- H2O + H+ + N-Cyclopropylammeline <=> NH3 + N-Cyclopropylammelide in the cytosol. rxn04780 (EC 3.5.4.-), encoded by 1051655_._5_._peg_._1480.
- H2O + H+ + N-Cyclopropylammelide <=> Cyanuric acid + Cyclopropylamine in the cytosol. rxn04781 (EC 3.5.4.-), encoded by 1051655_._5_._peg_._1480.
- H2O + Biuret <=> NH3 + Allophanate in the cytosol. biuret amidohydrolase (EC 3.5.1.84), encoded by 1051655_._5_._peg_._1304.

Genes: 1051655_._5_._peg_._1480, 1051655_._5_._peg_._1304